# Cardiolipin Biosynthesis CL(16:1(9Z)/18:4(6Z,9Z,12Z,15Z)/18:2(9Z,12Z)/22:6(4Z,7Z,10Z,13Z,16Z,19Z)) (SMP0210478)

Organism: Homo sapiens
Category: Metabolite Pathway / Metabolic

## Description
Cardiolipin (CL) is an important component of the inner mitochondrial membrane where it constitutes about 20% of the total lipid composition. It is essential for the optimal function of numerous enzymes that are involved in mitochondrial energy metabolism (Wikipedia). Cardiolipin biosynthesis occurs mainly in the mitochondria, but there also exists an alternative synthesis route for CDP-diacylglycerol that takes place in the endoplasmic reticulum. This second route may supplement this pathway. All membrane-localized enzymes are coloured dark green in the image. First, dihydroxyacetone phosphate (or glycerone phosphate) from glycolysis is used by the cytosolic enzyme glycerol-3-phosphate dehydrogenase [NAD(+)] to synthesize sn-glycerol 3-phosphate. Second, the mitochondrial outer membrane enzyme glycerol-3-phosphate acyltransferase esterifies an acyl-group to the sn-1 position of sn-glycerol 3-phosphate to form 1-acyl-sn-glycerol 3-phosphate (lysophosphatidic acid or LPA). Third, the enzyme 1-acyl-sn-glycerol-3-phosphate acyltransferase converts LPA into phosphatidic acid (PA or 1,2-diacyl-sn-glycerol 3-phosphate) by esterifying an acyl-group to the sn-2 position of the glycerol backbone. PA is then transferred to the inner mitochondrial membrane to continue cardiolipin synthesis. Fourth, magnesium-dependent phosphatidate cytidylyltransferase catalyzes the conversion of PA into CDP-diacylglycerol. Fifth, CDP-diacylglycerol--glycerol-3-phosphate 3-phosphatidyltransferase synthesizes phosphatidylglycerophosphate (PGP). Sixth, phosphatidylglycerophosphatase and protein-tyrosine phosphatase dephosphorylates PGP to form phosphatidylglycerol (PG). Last, cardiolipin synthase catalyzes the synthesis of cardiolipin by transferring a phosphatidyl group from a second CDP-diacylglycerol to PG. It requires a divalent metal cation cofactor.

## Reactions among these elements
1. Dihydroxyacetone phosphate + NADH => Glycerol 3-phosphate + NAD; catalysed by Glycerol-3-phosphate dehydrogenase [NAD(+)], cytoplasmic (GPD1)
2. LysoPA(16:1(9Z)/0:0) + Stearidonoyl-CoA => Coenzyme A + PA(16:1(9Z)/18:4(6Z,9Z,12Z,15Z)); catalysed by 1-Acyl-sn-glycerol-3-phosphate acyltransferase epsilon

## Proteins
Glycerol-3-phosphate dehydrogenase [NAD(+)], cytoplasmic (GPD1, P21695); 1-Acyl-sn-glycerol-3-phosphate acyltransferase epsilon (AGPAT5, Q9NUQ2); Phosphatidate cytidylyltransferase 2 (CDS2, O95674); CDP-diacylglycerol--glycerol-3-phosphate 3-phosphatidyltransferase, mitochondrial (PGS1, Q32NB8); Phosphatidylglycerophosphatase and protein-tyrosine phosphatase 1 (PTPMT1, Q8WUK0); Cardiolipin synthase (CRLS1, Q9UJA2); Glycerol-3-phosphate acyltransferase

## Genes in the diagram
GPAM

## Metabolites
CDP-DG(18:2(9Z,12Z)/22:6(4Z,7Z,10Z,13Z,16Z,19Z)); Coenzyme A; Cytidine monophosphate; Cytidine triphosphate; Dihydroxyacetone phosphate; Glycerol 3-phosphate; Hydrogen Ion; LysoPA(16:1(9Z)/0:0); NAD; NADH; PA(16:1(9Z)/18:4(6Z,9Z,12Z,15Z)); PG(16:0/16:0); Phosphate; Pyrophosphate; Stearidonoyl-CoA; Water

## References
PMID 16678169, PMID 21173190, PMID 22409430, PMID 16460752, PMID 24549054, PMID 7772607, PMID 14702039, PMID 17974005